KBase model GCF_000024865.1: Tryptophan metabolism
Organism: Streptosporangium roseum DSM 43021
10 reactions and 13 genes.
The model file names no subsystems; reactions are grouped by the subsystem or pathway that their identifiers have in BiGG, VMH, KEGG or MetaCyc, so a group may be only a fragment of its pathway.

- O2 + L-Tryptophan => H2O + CO2 + Indole-3-acetamide in the cytosol. L-Tryptophan:oxygen 2-oxidoreductase(decarboxylating) (EC 1.13.12.3), encoded by SROS_RS27005. KEGG R00679.
- H2O + Indole-3-acetamide => NH3 + Indoleacetate in the cytosol. Indole-3-acetamide amidohydrolase (EC 3.5.1.4), encoded by SROS_RS31755 and SROS_RS36075. KEGG R03096.
- L-Tryptophan + H+ => CO2 + Tryptamine in the cytosol. L-Tryptophan decarboxy-lyase (EC 4.1.1.105, 4.1.1.28), encoded by SROS_RS34320 and SROS_RS06915. KEGG R00685.
- H+ + Indolepyruvate => CO2 + Indoleacetaldehyde in the cytosol. 3-(indol-3-yl)pyruvate carboxy-lyase [(2-indol-3-yl)acetaldehyde-forming] (EC 4.1.1.43, 4.1.1.74), encoded by SROS_RS34320 and SROS_RS06915. KEGG R01974.
- O2 + L-Tryptophan => N-Formylkynurenine in the cytosol. L-tryptophan:oxygen 2,3-oxidoreductase (decyclizing) (EC 1.13.11.11, 1.13.11.52), encoded by SROS_RS33525 and SROS_RS30185. KEGG R00678.
- H2O + N-Formylkynurenine <=> Formate + H+ + L-Kynurenine in the cytosol. N-Formyl-L-kynurenine amidohydrolase (EC 3.5.1.9), encoded by SROS_RS12500. KEGG R01959.
- NADPH + O2 + H+ + L-Kynurenine => H2O + NADP + 3-Hydroxy-L-kynurenine in the cytosol. L-Kynurenine,NADPH:oxygen oxidoreductase (3-hydroxylating) (EC 1.14.13.9), encoded by SROS_RS21710 and SROS_RS10585. KEGG R01960.
- H2O + 3-Hydroxy-L-kynurenine => L-Alanine + H+ + 3-Hydroxyanthranilate in the cytosol. 3-Hydroxy-L-kynurenine hydrolase (EC 3.7.1.3), encoded by SROS_RS43980 and SROS_RS33530. KEGG R02668.
- O2 + 3-Hydroxyanthranilate => H+ + 2-Amino-3-carboxymuconate semialdehyde in the cytosol. 3-Hydroxyanthranilate:oxygen 3,4-oxidoreductase (decyclizing) (EC 1.13.11.6), encoded by SROS_RS43995. KEGG R02665.
- 2-Amino-3-carboxymuconate semialdehyde => H2O + Quinolinate in the cytosol. rxn02989, encoded by SROS_RS43995. KEGG R04293.

Genes: SROS_RS27005, SROS_RS43980, SROS_RS33530, SROS_RS21710, SROS_RS10585, SROS_RS34320, SROS_RS06915, SROS_RS43995, SROS_RS12500, SROS_RS31755, SROS_RS36075, SROS_RS33525, SROS_RS30185